Retinol metabolism in Homo sapiens
Subsystem of blankName (saracardoso/Metabolic_Models), a genome-scale metabolic model of Homo sapiens. It holds 63 reactions and 99 genes.

reaction | equation | compartment | EC | gene rule | PMID
MAR06632 | NADP+ + retinol -> H+ + NADPH + retinal | endoplasmic reticulum | 1.1.1.300 | RDH11 or DHRS9 or RDH8 or RDH10 or RDH12 or DHRS3 | -
MAR06647 | H2O + NAD+ + retinal -> 2 H+ + NADH + retinoate | endoplasmic reticulum | 1.2.1.36 | ALDH1A2 or ALDH1A1 | - Closed in the default model.
MAR06658 | H+ + NADPH + O2 + retinoate -> 18-hydroxy-all-trans-retinoate + H2O + NADP+ | endoplasmic reticulum | 1.14.14.1 | CYP3A43 or CYP2D6 or CYP3A5 or CYP2C18 or CYP2E1 or CYP2J2 or CYP19A1 or CYP1B1 or CYP2C9 or CYP2C8 or CYP1A1 or CYP1A2 or CYP4B1 or CYP2U1 or CYP3A4 or CYP3A7 or CYP2C19 or CYP2S1 or CYP4F11 or CYP4Z1 or CYP4F12 or CYP4X1 or CYP4F8 or CYP2B6 or CYP2F1 or CYP2A13 or CYP2A7 or CYP2A6 | 12091498, 10823918
MAR06660 | 9-cis-retinoate <-> retinoate | endoplasmic reticulum | - | - | 9647871
MAR06701 | H+ + NADPH + O2 + retinoate -> 4-hydroxy-all-trans-retinoate + H2O + NADP+ | endoplasmic reticulum | 1.14.-.- | CYP26A1 | -
MAR06703 | 4-hydroxy-all-trans-retinoate + H+ + NADPH + O2 -> 4-oxo-all-trans-retinoate + 2 H2O + NADP+ | endoplasmic reticulum | 1.14.-.- | CYP26B1 | -
MAR08713 | retinoate + UDP-glucuronate -> retinoyl-glucuronide + UDP | endoplasmic reticulum | 2.4.1.17 | UGT1A1 or UGT1A8 or UGT1A10 | -
MAR06649 | H+ + NADPH + O2 + retinal -> 4-OH-retinal + H2O + NADP+ | endoplasmic reticulum | 1.14.14.1 | CYP1A2 | 9647871
MAR06650 | retinal -> 9-cis-retinal | endoplasmic reticulum | - | RBP2 or RBP1 | 9647871
MAR06652 | 9-cis-retinal + H2O + NAD+ -> 9-cis-retinoate + 2 H+ + NADH | endoplasmic reticulum | 1.2.1.36 | ALDH1A2 or ALDH1A1 | 11007799, 11279029, 10559215 Closed in the default model.
MAR06665 | 9-cis-retinoate + NADPH + O2 -> 4-oxo-9-cis-retinoate + H+ + H2O + NADP+ | endoplasmic reticulum | 1.14.-.- | CYP26B1 | 12091498, 10823918
MAR06669 | 4-oxo-9-cis-retinoate + UDP-glucuronate -> 4-oxo-9-cis-retinoyl-beta-glucuronide + UDP | endoplasmic reticulum | 2.4.1.17 | UGT2B10 or UGT2A3 or UGT2B28 or UGT3A1 or UGT2B4 or UGT1A6 or UGT3A2 or UGT2B7 or UGT2A1 or UGT2B15 or UGT2B17 or UGT2B11 or UGT1A5 or UGT1A9 or UGT1A1 or UGT1A8 or UGT1A10 or UGT1A3 or UGT1A7 or UGT1A4 | 8295481
MAR06654 | 9-cis-retinal + H+ + NADPH + O2 -> 4-OH-9-cis-retinal + H2O + NADP+ | endoplasmic reticulum | 1.14.14.1 | CYP1A2 | 9647871
MAR06656 | 4-OH-9-cis-retinal + H+ + NADPH + O2 -> 4-oxo-9-cis-retinal + 2 H2O + NADP+ | endoplasmic reticulum | 1.14.14.1 | CYP1A2 | -
MAR06673 | 13-cis-retinal <-> retinal | endoplasmic reticulum | - | - | 9647871
MAR06633 | NAD+ + retinol -> H+ + NADH + retinal | endoplasmic reticulum | 1.1.1.1, 1.1.1.105 | HSD17B6 or RDH5 or ADHFE1 or SDR16C5 or ADH6 or ADH1A or ADH7 or ADH1B or ADH5 or ADH4 or ADH1C | - Closed in the default model.
MAR06636 | H2O + retinyl-ester -> H+ + retinol + fatty acid pool | cytosol | 3.1.1.1, 3.1.1.3 | PNPLA4 or LIPE or PNPLA3 or LIPG or AADAC or DAGLA or RBP4 or CES5A or DAGLB or LIPC or CEL or CES3 or CES2 or PNLIP or PNPLA2 or LIPF or PNLIPRP1 or CES1 or PNLIPRP3 or PNLIPRP2 | - Closed in the default model.
MAR06630 | NADP+ + retinol -> H+ + NADPH + retinal | cytosol | 1.1.1.300 | RDH11 or DHRS9 or RDH8 or RDH10 or RDH12 or DHRS3 | - Closed in the default model.
MAR06646 | H2O + NAD+ + retinal -> 2 H+ + NADH + retinoate | cytosol | 1.2.1.36 | ALDH1A2 or ALDH1A1 | - Closed in the default model.
MAR06657 | H+ + NADPH + O2 + retinoate -> 18-hydroxy-all-trans-retinoate + H2O + NADP+ | cytosol | 1.14.14.1 | CYP3A43 or CYP2D6 or CYP3A5 or CYP2C18 or CYP2E1 or CYP2J2 or CYP19A1 or CYP1B1 or CYP2C9 or CYP2C8 or CYP1A1 or CYP1A2 or CYP4B1 or CYP2U1 or CYP3A4 or CYP3A7 or CYP2C19 or CYP2S1 or CYP4F11 or CYP4Z1 or CYP4F12 or CYP4X1 or CYP4F8 or CYP2B6 or CYP2F1 or CYP2A13 or CYP2A7 or CYP2A6 | 12091498, 10823918
MAR06661 | 13-cis-retinoate <-> retinoate | cytosol | - | GSTM1 | 9647871
MAR06700 | H+ + NADPH + O2 + retinoate -> 4-hydroxy-all-trans-retinoate + H2O + NADP+ | cytosol | 1.14.-.- | CYP26A1 | -
MAR06702 | 4-hydroxy-all-trans-retinoate + H+ + NADPH + O2 -> 4-oxo-all-trans-retinoate + 2 H2O + NADP+ | cytosol | 1.14.-.- | CYP26B1 | -
MAR08698 | 2 H+ + NADPH + retinoate -> H2O + NADP+ + retinal | cytosol | - | - | - Closed in the default model.
MAR06648 | H+ + NADPH + O2 + retinal -> 4-OH-retinal + H2O + NADP+ | cytosol | 1.14.14.1 | CYP1A2 | 9647871
MAR06651 | retinal -> 11-cis-retinal | cytosol | - | RBP2 or RBP1 | - Closed in the default model.
MAR06638 | 11-cis-retinal + H+ + NADH -> 11-cis-retinol + NAD+ | cytosol | 1.1.1.105 | HSD17B6 or RDH5 or RDH16 or RLBP1 or DHRS4 or SDR16C5 or DHRS4L2 or RBP3 | - Closed in the default model.
MAR08711 | 11-cis-retinol <-> retinol | cytosol | - | - | -
MAR06631 | NAD+ + retinol -> H+ + NADH + retinal | cytosol | 1.1.1.1, 1.1.1.105 | HSD17B6 or RDH5 or ADHFE1 or SDR16C5 or ADH6 or ADH1A or ADH7 or ADH1B or ADH5 or ADH4 or ADH1C | - Closed in the default model.
MAR06690 | APE + H+ + H2O <-> PE-LD pool + retinal | cytosol | - | - | -
MAR06691 | A2PE-H2 + H2O <-> APE + H+ + retinal | cytosol | - | - | -
MAR08702 | 9-cis-retinal <-> retinal | cytosol | - | - | -
MAR06634 | NADPH + O2 + retinol -> 4-oxoretinol + H+ + H2O + NADP+ | cytosol | 1.14.-.- | CYP26A1 | -
MAR06641 | H+ + NADPH + O2 + retinol -> 4-hydroxyvitamin A1 + H2O + NADP+ | cytosol | 1.14.-.- | CYP26B1 | 9581846
MAR06643 | retinol -> 9-cis-retinol | cytosol | - | RBP2 or RBP1 | -
MAR06645 | retinol -> 13-cis-retinol | cytosol | - | RBP2 or RBP1 | -
MAR08710 | 13-cis-retinal + H+ + NADH <-> 13-cis-retinol + NAD+ | cytosol | 1.1.1.315 | RDH5 | -
MAR08709 | 11-cis-retinal + H+ + NADPH -> 11-cis-retinol + NADP+ | cytosol | 1.1.1.105 | HSD17B6 or RDH5 or RDH16 or RLBP1 or DHRS4 or SDR16C5 or DHRS4L2 or RBP3 | - Closed in the default model.
MAR08700 | H+ + NADPH + O2 + retinoate -> 4-hydroxyretinoic acid + H2O + NADP+ | cytosol | - | CYP2J2 or CYP2C9 or CYP2C8 | - Closed in the default model.
MAR06637 | H2O + retinyl-ester -> 11-cis-retinol + H+ + fatty acid pool | cytosol | 3.1.1.64 | RPE65 | - Closed in the default model.
MAR06642 | H+ + NADPH + O2 + retinol -> 4-hydroxyvitamin A1 + H2O + NADP+ | endoplasmic reticulum | 1.14.-.- | CYP26B1 | 9581846
MAR06644 | 9-cis-retinal + H+ + NADH -> 9-cis-retinol + NAD+ | cytosol | 1.1.1.105 | HSD17B6 or RDH5 or RDH16 or RLBP1 or DHRS4 or SDR16C5 or DHRS4L2 or RBP3 | - Closed in the default model.
MAR06653 | 9-cis-retinal + H+ + NADPH + O2 -> 4-OH-9-cis-retinal + H2O + NADP+ | cytosol | 1.14.14.1 | CYP1A2 | 9647871
MAR06655 | 4-OH-9-cis-retinal + H+ + NADPH + O2 -> 4-oxo-9-cis-retinal + 2 H2O + NADP+ | cytosol | 1.14.14.1 | CYP1A2 | -
MAR06659 | 9-cis-retinoate -> retinoate | cytosol | - | - | 9647871 Closed in the default model.
MAR06664 | 9-cis-retinoate + NADPH + O2 -> 4-oxo-9-cis-retinoate + H+ + H2O + NADP+ | cytosol | 1.14.-.- | CYP26B1 | 12091498, 10823918
MAR06668 | 4-oxo-9-cis-retinoate + UDP-glucuronate <-> 4-oxo-9-cis-retinoyl-beta-glucuronide + UDP | cytosol | 2.4.1.17 | UGT2B10 or UGT2A3 or UGT2B28 or UGT3A1 or UGT2B4 or UGT1A6 or UGT3A2 or UGT2B7 or UGT2A1 or UGT2B15 or UGT2B17 or UGT2B11 or UGT1A5 or UGT1A9 or UGT1A1 or UGT1A8 or UGT1A10 or UGT1A3 or UGT1A7 or UGT1A4 | 8295481
MAR06672 | 13-cis-retinal -> retinal | cytosol | - | - | 9647871 Closed in the default model.
MAR06674 | 13-cis-retinal + H2O + NAD+ -> 2 H+ + NADH + retinoate | endoplasmic reticulum | 1.2.1.36 | ALDH1A2 or ALDH1A1 | 10559215 Closed in the default model.
MAR06675 | 13-cis-retinal + H2O + NAD+ -> 13-cis-retinoate + 2 H+ + NADH | cytosol | 1.2.1.36 | ALDH1A2 or ALDH1A1 | 10559215, 11007799 Closed in the default model.
MAR06679 | 13-cis-retinoate + UDP-glucuronate -> 13-cis-retinoyl-glucuronide + UDP | cytosol | 2.4.1.17 | UGT2B10 or UGT2A3 or UGT2B28 or UGT3A1 or UGT2B4 or UGT1A6 or UGT3A2 or UGT2B7 or UGT2A1 or UGT2B15 or UGT2B17 or UGT2B11 or UGT1A5 or UGT1A9 or UGT1A1 or UGT1A8 or UGT1A10 or UGT1A3 or UGT1A7 or UGT1A4 | 10702251
MAR06687 | 13-cis-retinoate + H+ + NADPH + O2 -> 5,8-epoxy-13-cis-retinoate + H2O + NADP+ | cytosol | 1.14.-.- | CYP26B1 | 11221542
MAR06676 | 13-cis-retinal + H2O + NAD+ -> 13-cis-retinoate + 2 H+ + NADH | endoplasmic reticulum | 1.2.1.36 | ALDH1A2 or ALDH1A1 | 10559215, 11007799 Closed in the default model.
MAR06662 | 13-cis-retinoate -> retinoate | endoplasmic reticulum | - | - | 9647871 Closed in the default model.
MAR06680 | 13-cis-retinoate + UDP-glucuronate -> 13-cis-retinoyl-beta-D-glucuronide + UDP | endoplasmic reticulum | 2.4.1.17 | UGT2B10 or UGT2A3 or UGT2B28 or UGT3A1 or UGT2B4 or UGT1A6 or UGT3A2 or UGT2B7 or UGT2A1 or UGT2B15 or UGT2B17 or UGT2B11 or UGT1A5 or UGT1A9 or UGT1A1 or UGT1A8 or UGT1A10 or UGT1A3 or UGT1A7 or UGT1A4 | 10702251
MAR06682 | 13-cis-retinoate + H+ + NADPH + O2 -> 4-oxo-13-cis-retinoate + H2O + NADP+ | endoplasmic reticulum | 1.14.-.- | CYP26B1 | 12091498, 10823918
MAR08717 | 13-cis-retinoate + UDP-glucuronate -> 13-cis-retinoyl-glucuronide + UDP | endoplasmic reticulum | 2.4.1.17 | UGT1A1 or UGT1A8 or UGT1A10 | - Closed in the default model.
MAR06677 | 13-cis-retinal + H+ + NADPH + O2 -> 4-OH-13-cis-retinal + H2O + NADP+ | cytosol | 1.14.-.- | CYP26A1 | 9647871
MAR06678 | 13-cis-retinal + H+ + NADPH + O2 -> 4-OH-13-cis-retinal + H2O + NADP+ | endoplasmic reticulum | 1.14.-.- | CYP26A1 | 9647871
MAR06692 | A2PE-H2 + FAD <-> A2PE + FADH2 | cytosol | - | - | -
MAR06693 | A2PE + H2O <-> H+ + N-retinylidene-N-retinylethanolamine + phosphatidate-LD-PE pool | cytosol | - | - | -
MAR08697 | beta-carotene + O2 -> 2 retinal | cytosol | 3.1.6.14 | BCO1 | -
MAR08699 | 13-cis-retinal + H2O + NADP+ -> 13-cis-retinoate + 2 H+ + NADPH | cytosol | - | - | - Closed in the default model.